1262946.0 (lanl/friendlyNets): Exchange and demand reactions
Organism: Roseburia sp. CAG:380
81 reactions.

Boundary reactions, extracellular space, both ways: Pb; L-alanylglycine; ala-L-Thr-L; ala-L-glu-L; Salicin; L-Proline; Na+; Cd2+; GLUM; D-Fructose; L-Glutamate; H+; Ca2+; Cu2+; D-Mannitol; L-Leucine; Cys-Gly; NH3; Maltose; K+; Gly-Met; Phosphate; Zn2+; ala-L-asp-L; Sucrose; L-Isoleucine; Dulcose; Gly-Phe; Spermidine; Xylose; N-Acetyl-D-glucosamine; Gly-Cys; Ursin; Putrescine; XAN; Gly-Gln; Sorbitol; D-Mannose; Fe2+; Gly-Tyr; Sulfate; Co2+; Hg2+; Ala-Leu; gly-asp-L; D-Glucose; TRHL; D-Ribose; gly-pro-L; Mg; H2S2O3; Gly-Leu; BIOT; gly-glu-L; L-Valine; Ala-Gln; Uracil; L-Glutamine; met-L-ala-L; gly-asn-L; Ala-His; Ciliatine; H2O; fe3; O2; CO2.
Boundary reactions, cytosol, leaves the system: Biomass; glycogen(n-1); S-Adenosyl-4-methylthio-2-oxobutanoate.
Boundary reactions, extracellular space, enters the system: L-Lysine; Thiamin; Mn2+; Folate; GSH; CoA; 8-Amino-7-oxononanoate; Heme; Cl-; S-Adenosyl-L-methionine; 1,2-Diacyl-sn-glycerol dioctadecanoyl.
Boundary reactions, extracellular space, leaves the system: 7-8-Diaminononanoate.